Glutamate metabolism in Saccharomyces cerevisiae S288C
Subsystem of DBVPG1788 (cdanielmachado/yeast_36_strains), a genome-scale metabolic model of Saccharomyces cerevisiae S288C. It holds 12 reactions and 15 genes.
The model file names no subsystems; reactions are grouped by the subsystem or pathway that their identifiers have in BiGG, VMH, KEGG or MetaCyc, so a group may be only a fragment of its pathway.

reaction | equation | compartment | EC | gene rule | PMID
Glutathione oxidoreductase | Oxidized glutathione + H+ + Nicotinamide adenine dinucleotide phosphate - reduced → 2 Reduced glutathione + Nicotinamide adenine dinucleotide phosphate | mitochondria | 1.8.1.7 | GLR1 [YPL091W] and GRX5 [YPL059W] | -
1 pyrroline 5 carboxylate dehydrogenase  mitochondrial | 1-Pyrroline-5-carboxylate + 2 H2O + Nicotinamide adenine dinucleotide → L-Glutamate + H+ + Nicotinamide adenine dinucleotide - reduced | mitochondria | 1.2.1.88, 1.5.1.12 | - | -
Glutamyl tRNA synthetase  mitochondrial | ATP + L-Glutamate + TRNA (Glu) → AMP + L-Glutamyl-tRNA(Glu) + Diphosphate | mitochondria | 6.1.1, 6.1.1.17, 6.1.1.24 | MSE1 [YOL033W] | -
UDP N acetylglucosamine diphosphorylase | N-Acetyl-D-glucosamine 1-phosphate + H+ + UTP ⇌ Diphosphate + UDP-N-acetyl-D-galactosamine | cytosol | 2.7.7.23 | QRI1 [YDL103C] | -
Chitin synthase | UDP-N-acetyl-D-galactosamine → Chitin monomer + H+ + UDP | cytosol | - | CHS2 [YBR038W] or CHS1 [YNL192W] or CHS3 [YBR023C] | -
Chitin deacetylase | Chitin monomer + H2O → Acetate + Chitosan + H+ | cytosol | - | CDA1 [YLR307W] or CDA2 [YLR308W] | -
Glutamine synthetase | ATP + L-Glutamate + Ammonium → ADP + L-Glutamine + H+ + Phosphate | cytosol | 6.3.1.2 | GLN1 [YPR035W] | -
Glutaminase | L-Glutamine + H2O → L-Glutamate + Ammonium | cytosol | 1.4.1.13, 1.4.7.1, 3.5.1.2 | - | -
Glutamate Decarboxylase | L-Glutamate + H+ → 4-Aminobutanoate + CO2 | cytosol | 4.1.1.15 | GAD1 [YMR250W] | -
Glutamate dehydrogenase  NAD | L-Glutamate + H2O + Nicotinamide adenine dinucleotide → 2-Oxoglutarate + H+ + Nicotinamide adenine dinucleotide - reduced + Ammonium | cytosol | 1.4.1.2, 1.4.1.3, 1.4.1.4 | GDH2 [YDL215C] | - Closed in the default model.
Glutamate dehydrogenase (NADP) | 2-Oxoglutarate + H+ + Nicotinamide adenine dinucleotide phosphate - reduced + Ammonium → L-Glutamate + H2O + Nicotinamide adenine dinucleotide phosphate | cytosol | 1.4.1.13, 1.4.1.3, 1.4.1.4 | GDH1 [YOR375C] or GDH3 [YAL062W] | -
Glutamate synthase  NADH2 | 2-Oxoglutarate + L-Glutamine + H+ + Nicotinamide adenine dinucleotide - reduced → 2 L-Glutamate + Nicotinamide adenine dinucleotide | cytosol | 1.4.1.14 | GLT1 [YDL171C] | -